# Metabolic pathways - Edwardsiella anguillarum (part 5 of 8)
KEGG pathway ete01100
Organism: Edwardsiella anguillarum (Prokaryotes > Bacteria > Enterobacteria > Edwardsiella)
Genes are placed on KEGG's reference pathway by orthology. The organism may not use every step.

[Pimeloyl-ACP biosynthesis, BioC-BioH pathway, malonyl-ACP => pimeloyl-ACP (module M00572, partly present)]
5) Enoylglutaryl-[acp] methyl ester <=> Glutaryl-[acp] methyl ester. Reaction R10118. No gene is listed for this step.
6) Glutaryl-[acp] methyl ester <=> 3-Ketopimeloyl-[acp] methyl ester. Glutaryl-[acp] methyl ester + Malonyl-[acyl-carrier protein] <=> 3-Ketopimeloyl-[acp] methyl ester + CO2 + Acyl-carrier protein (R10119, EC 2.3.1.179, 2.3.1.41). Catalysed by 3-oxoacyl-[acyl-carrier-protein] synthase I: fabB; 3-oxoacyl-[acyl-carrier-protein] synthase II: fabF.
7) 3-Ketopimeloyl-[acp] methyl ester <=> 3-Hydroxypimeloyl-[acp] methyl ester. 3-Ketopimeloyl-[acp] methyl ester + NADPH + H+ <=> 3-Hydroxypimeloyl-[acp] methyl ester + NADP+ (R10120, EC 1.1.1.100). Catalysed by 3-oxoacyl-[acyl-carrier protein] reductase: ETEE_0089, ETEE_0433, ETEE_2698.
8) 3-Hydroxypimeloyl-[acp] methyl ester <=> Enoylpimeloyl-[acp] methyl ester. 3-Hydroxypimeloyl-[acp] methyl ester <=> Enoylpimeloyl-[acp] methyl ester + H2O (R10121, EC 4.2.1.59). Catalysed by 3-hydroxyacyl-[acyl-carrier-protein] dehydratase: fabZ.
9) Enoylpimeloyl-[acp] methyl ester <=> Pimeloyl-[acyl-carrier protein] methyl ester. Reaction R10122. No gene is listed for this step.
10) Pimeloyl-[acyl-carrier protein] methyl ester <=> Pimeloyl-[acyl-carrier protein]. Pimeloyl-[acyl-carrier protein] methyl ester + H2O <=> Pimeloyl-[acyl-carrier protein] + Methanol (R09725, EC 3.1.1.85). Catalysed by pimeloyl-[acyl-carrier protein] methyl ester esterase: bioH (ETEE_1514).

[Cobalamin biosynthesis, aerobic, uroporphyrinogen III => precorrin 2 => cobyrinate a,c-diamide (module M00925, partly present)]
1) Uroporphyrinogen III <=> Precorrin 2. Reaction R03194 (cysG, hemX), as in step 6 of module M00846.
2) Precorrin 2 <=> Precorrin 3A. S-Adenosyl-L-methionine + Precorrin 2 <=> S-Adenosyl-L-homocysteine + Precorrin 3A + H+ (R03948, EC 2.1.1.130). Catalysed by precorrin-2/cobalt-factor-2 C20-methyltransferase: ETEE_4049.
3) Precorrin 3A <=> Precorrin 3B. Reaction R05217. No gene is listed for this step.
4) Precorrin 3B <=> Precorrin 4. S-Adenosyl-L-methionine + Precorrin 3B <=> S-Adenosyl-L-homocysteine + Precorrin 4 (R05180, EC 2.1.1.131). Catalysed by precorrin-3B C17-methyltransferase / cobalt-factor III methyltransferase: cobJ.
5) Precorrin 4 <=> Precorrin 5. S-Adenosyl-L-methionine + Precorrin 4 <=> S-Adenosyl-L-homocysteine + Precorrin 5 (R05181, EC 2.1.1.133). Catalysed by precorrin-4/cobalt-precorrin-4 C11-methyltransferase: cobM.
6) Precorrin 5 <=> Precorrin 6X. Reaction R05219. No gene is listed for this step.
7) Precorrin 6X <=> Precorrin 6Y. Precorrin 6Y + NADP+ <=> Precorrin 6X + NADPH + H+ (R05150, EC 1.3.1.54). Catalysed by precorrin-6A/cobalt-precorrin-6A reductase: cobK.
8) Precorrin 6Y <=> Precorrin 8X. Reaction R05149. No gene is listed for this step.
9) Precorrin 8X <=> Hydrogenobyrinate (R05177, EC 5.4.99.61). Catalysed by precorrin-8X/cobalt-precorrin-8 methylmutase: cobH.
10) Hydrogenobyrinate <=> Hydrogenobyrinate a,c diamide. Hydrogenobyrinate + 2 L-Glutamine + 2 ATP + 2 H2O <=> Hydrogenobyrinate a,c diamide + 2 Orthophosphate + 2 L-Glutamate + 2 ADP (R05224, EC 6.3.5.9). Catalysed by cobyrinic acid a,c-diamide synthase: ETEE_4060.
11) Hydrogenobyrinate a,c diamide <=> Cob(II)yrinate a,c diamide. Hydrogenobyrinate a,c diamide + Cobalt ion + ATP + H2O <=> Cob(II)yrinate a,c diamide + Orthophosphate + ADP + H+ (R05227, EC 6.6.1.2). Catalysed by cobaltochelatase CobS: cobS (ETEE_p1093).

[Dissimilatory nitrate reduction, nitrate => ammonia (module M00530, partly present)]
1) Nitrate <=> Nitrite. Nitrite + Acceptor + H2O <=> Nitrate + Reduced acceptor (R00798, EC 1.7.99.-). Catalysed by nitrate reductase / nitrite oxidoreductase, alpha subunit: narG (ETEE_2007); nitrate reductase / nitrite oxidoreductase, beta subunit: narH (ETEE_2006); nitrate reductase gamma subunit: narI (ETEE_2004); nitrate reductase (cytochrome): napA (ETEE_3058); nitrate reductase (cytochrome), electron transfer subunit: napB (ETEE_3061). Alternatively: Nitrate + Hydroquinone <=> Nitrite + Quinone + H2O (R09497, EC 1.7.5.1). Catalysed by nitrate reductase / nitrite oxidoreductase, alpha subunit: narG; nitrate reductase / nitrite oxidoreductase, beta subunit: narH; nitrate reductase gamma subunit: narI. Alternatively: 2 Ferrocytochrome + Nitrate <=> 2 Ferricytochrome + Nitrite + H2O (R03071, EC 1.9.6.1). Catalysed by nitrate reductase (cytochrome): napA.
2) Nitrite <=> Ammonia. Ammonia + 2 H2O + 6 Ferricytochrome c <=> Nitrite + 6 Ferrocytochrome c + 6 H+ (R05712, EC 1.7.2.2). Catalysed by nitrite reductase (cytochrome c-552): nrfA (ETEE_1013).

[Cysteine biosynthesis, methionine => cysteine (module M00609, partly present)]
1) L-Methionine <=> S-Adenosyl-L-methionine. Orthophosphate + Diphosphate + S-Adenosyl-L-methionine <=> ATP + L-Methionine + H2O (R00177, EC 2.5.1.6). Catalysed by S-adenosylmethionine synthetase: metK (ETEE_1195).
2) S-Adenosyl-L-methionine <=> S-Adenosyl-L-homocysteine. Reaction R10404. No gene is listed for this step.
3) S-Adenosyl-L-homocysteine <=> S-Ribosyl-L-homocysteine. S-Adenosyl-L-homocysteine + H2O <=> S-Ribosyl-L-homocysteine + Adenine (R00194, EC 3.2.2.9). Catalysed by adenosylhomocysteine nucleosidase: mtnN (ETEE_0951).
4) S-Ribosyl-L-homocysteine <=> L-Homocysteine. S-Ribosyl-L-homocysteine <=> (S)-4,5-Dihydroxypentane-2,3-dione + L-Homocysteine (R01291, EC 4.4.1.21). Catalysed by S-ribosylhomocysteine lyase: luxS (ETEE_1075).
5) L-Homocysteine <=> L-Cystathionine. Reaction R10305. No gene is listed for this step.
6) L-Cystathionine <=> L-Cysteine. Reaction R01001 (ETEE_4005), as in step 2 of module M00338.

[GABA (gamma-Aminobutyrate) shunt (module M00027, partly present)]
1) L-Glutamate <=> 4-Aminobutanoate. L-Glutamate <=> 4-Aminobutanoate + CO2 (R00261, EC 4.1.1.15). Catalysed by glutamate decarboxylase: gadB.
2) 4-Aminobutanoate <=> Succinate semialdehyde. Reaction R01648 or R10178. No gene is listed for this step.
3) Succinate semialdehyde <=> Succinate. Succinate semialdehyde + NAD+ + H2O <=> Succinate + NADH + H+ (R00713, EC 1.2.1.16). Catalysed by succinate-semialdehyde dehydrogenase / glutarate-semialdehyde dehydrogenase: gabD (ETEE_2333), gabD (ETEE_3257). Alternatively: Succinate semialdehyde + NADP+ + H2O <=> Succinate + NADPH + H+ (R00714, EC 1.2.1.16, 1.2.1.79). Catalysed by succinate-semialdehyde dehydrogenase / glutarate-semialdehyde dehydrogenase: gabD.

[Isoleucine biosynthesis, pyruvate => 2-oxobutanoate (module M00535, partly present)]
1) Pyruvate <=> (R)-2-Methylmalate. Reaction R07399. No gene is listed for this step.
2) (R)-2-Methylmalate <=> 2-Methylmaleate. (R)-2-Methylmalate <=> 2-Methylmaleate + H2O (R03896, EC 4.2.1.35). Catalysed by 3-isopropylmalate/(R)-2-methylmalate dehydratase large subunit: leuC; 3-isopropylmalate/(R)-2-methylmalate dehydratase small subunit: leuD.
3) 2-Methylmaleate <=> D-erythro-3-Methylmalate. 2-Methylmaleate + H2O <=> D-erythro-3-Methylmalate (R03898, EC 4.2.1.35). Catalysed by 3-isopropylmalate/(R)-2-methylmalate dehydratase large subunit: leuC; 3-isopropylmalate/(R)-2-methylmalate dehydratase small subunit: leuD.
4) D-erythro-3-Methylmalate <=> 2-Oxobutanoate. 2-Oxobutanoate + CO2 + NADH + H+ <=> D-erythro-3-Methylmalate + NAD+ (R00994, EC 1.1.1.85). Catalysed by 3-isopropylmalate dehydrogenase: leuB.

[Polyamine biosynthesis, arginine => agmatine => putrescine => spermidine (module M00133, partly present)]
1) L-Arginine <=> Agmatine. L-Arginine <=> Agmatine + CO2 (R00566, EC 4.1.1.19). Catalysed by arginine decarboxylase: speA (ETEE_1193).
2) Agmatine <=> Putrescine. Agmatine + H2O <=> Putrescine + Urea (R01157, EC 3.5.3.11). Catalysed by agmatinase: speB (ETEE_1192).
3) New starting compound: S-Adenosyl-L-methionine <=> S-Adenosylmethioninamine. Reaction R00178. No gene is listed for this step.
4) S-Adenosylmethioninamine + Putrescine <=> Spermidine. Reaction R01920. No gene is listed for this step.

[GDP-DDmanHep biosynthesis, sedoheptulose-7P => GDP-DDmanHep (module M01028, partly present)]
1) Sedoheptulose 7-phosphate <=> D-glycero-alpha-D-manno-Heptose 7-phosphate (R09769, EC 5.3.1.28). Catalysed by D-sedoheptulose 7-phosphate isomerase: gmhA.
2) D-glycero-alpha-D-manno-Heptose 7-phosphate <=> D-glycero-alpha-D-manno-Heptose 1,7-bisphosphate. Reaction R09770. No gene is listed for this step.
3) D-glycero-alpha-D-manno-Heptose 1,7-bisphosphate <=> D-glycero-alpha-D-manno-Heptose 1-phosphate. D-glycero-alpha-D-manno-Heptose 1,7-bisphosphate + H2O <=> D-glycero-alpha-D-manno-Heptose 1-phosphate + Orthophosphate (R09771, EC 3.1.3.83). Catalysed by D-glycero-D-manno-heptose 1,7-bisphosphate phosphatase: gmhB.
4) D-glycero-alpha-D-manno-Heptose 1-phosphate <=> GDP-D-glycero-alpha-D-manno-heptose. Reaction R09772. No gene is listed for this step.

[Further reactions]
  3-Oxohexanoyl-CoA <=> Butanoyl-CoA + Acetyl-CoA. Acetyl-CoA + Butanoyl-CoA <=> CoA + 3-Oxohexanoyl-CoA (R01177, EC 2.3.1.9). Catalysed by acetyl-CoA C-acetyltransferase: atoB (ETEE_4074).
  Acetoacetyl-CoA <=> Acetyl-CoA. 2 Acetyl-CoA <=> CoA + Acetoacetyl-CoA (R00238, EC 2.3.1.9). Catalysed by acetyl-CoA C-acetyltransferase: atoB.
  3-Oxopropanoate <=> 3-Hydroxypropanoate. 3-Hydroxypropanoate + NADP+ <=> 3-Oxopropanoate + NADPH + H+ (R09289, EC 1.1.1.-). Catalysed by 3-hydroxy acid dehydrogenase / malonic semialdehyde reductase: ydfG (ETEE_3772).
  Propenoyl-CoA <=> Propanoyl-CoA. Propanoyl-CoA + NADP+ <=> Propenoyl-CoA + NADPH + H+ (R00919, EC 1.3.1.-). Catalysed by acrylyl-CoA reductase (NADPH): ETEE_1333.
  Acetaldehyde <=> Acetyl-CoA. Acetaldehyde + CoA + NAD+ <=> Acetyl-CoA + NADH + H+ (R00228, EC 1.2.1.10). Catalysed by acetaldehyde dehydrogenase / alcohol dehydrogenase: adhE (ETEE_3511).
  2-Oxoglutarate <=> L-Glutamate. L-Glutamate + NADP+ + H2O <=> 2-Oxoglutarate + Ammonia + NADPH + H+ (R00248, EC 1.4.1.13, 1.4.1.4). Catalysed by glutamate dehydrogenase (NADP+): gdhA (ETEE_1584); glutamate synthase (NADPH) large chain: gltB (ETEE_2288); glutamate synthase (NADPH) small chain: gltD (ETEE_2287).
  D-Erythrose 4-phosphate + Glycerone phosphate <=> Sedoheptulose 1,7-bisphosphate. Sedoheptulose 1,7-bisphosphate <=> Glycerone phosphate + D-Erythrose 4-phosphate (R01829, EC 4.1.2.13). Catalysed by fructose-bisphosphate aldolase, class II: fbaA.
  5'-Methylthioadenosine <=> 5-Methylthio-D-ribose. 5'-Methylthioadenosine + H2O <=> Adenine + 5-Methylthio-D-ribose (R01401, EC 3.2.2.9). Catalysed by adenosylhomocysteine nucleosidase: mtnN.
  5'-Methylthioadenosine <=> S-Methyl-5-thio-D-ribose 1-phosphate. 5'-Methylthioadenosine + Orthophosphate <=> Adenine + S-Methyl-5-thio-D-ribose 1-phosphate (R01402, EC 2.4.2.28). Catalysed by purine-nucleoside/S-methyl-5'-thioadenosine phosphorylase / adenosine deaminase: ETEE_1051.
  4-Methylthio-2-oxobutanoic acid <=> L-Methionine. 4-Methylthio-2-oxobutanoic acid + L-Glutamate <=> L-Methionine + 2-Oxoglutarate (R07396, EC 2.6.1.57). Catalysed by aromatic-amino-acid transaminase: ETEE_1413.
  trans-Anhydromevalonate 5-phosphate <=> Isopentenyl phosphate. trans-Anhydromevalonate 5-phosphate <=> Isopentenyl phosphate + CO2 (R12895, EC 4.1.1.126). Catalysed by flavin prenyltransferase: ubiX.
  5-Oxopentanoate <=> Glutarate. 5-Oxopentanoate + NAD+ + H2O <=> Glutarate + NADH + H+ (R02401, EC 1.2.1.20). Catalysed by succinate-semialdehyde dehydrogenase / glutarate-semialdehyde dehydrogenase: gabD.
  Hydroxypyruvate <=> D-Glycerate. D-Glycerate + NAD+ <=> Hydroxypyruvate + NADH + H+ (R01388, EC 1.1.1.81). Catalysed by glyoxylate/hydroxypyruvate reductase: ghrA (ETEE_3414).
  D-Glycerate <=> 2-Phospho-D-glycerate. D-Glycerate + ATP <=> 2-Phospho-D-glycerate + ADP (R08572, EC 2.7.1.165). Catalysed by glycerate 2-kinase: glxK (ETEE_1552).
  2-Phosphoglycolate <=> Glycolate. 2-Phosphoglycolate + H2O <=> Glycolate + Orthophosphate (R01334, EC 3.1.3.18). Catalysed by phosphoglycolate phosphatase: gph (ETEE_1484).
  Hydroxypyruvate <=> D-Glycerate. D-Glycerate + NADP+ <=> Hydroxypyruvate + NADPH + H+ (R01392, EC 1.1.1.79, 1.1.1.81). Catalysed by glyoxylate/hydroxypyruvate reductase: ghrA.
  Uridine <=> alpha-D-Ribose 1-phosphate. Uridine + Orthophosphate <=> Uracil + alpha-D-Ribose 1-phosphate (R01876, EC 2.4.2.2, 2.4.2.3). Catalysed by uridine phosphorylase: ETEE_1212, udp (ETEE_1904); purine/pyrimidine-nucleoside phosphorylase: yaiE.
  D-Ribulose 1-phosphate <=> Glycerone phosphate. D-Ribulose 1-phosphate <=> Glycerone phosphate + Glycolaldehyde (R12696, EC 4.1.2.17). Catalysed by L-fuculose-phosphate aldolase: fucA (ETEE_2049).
  beta-D-Glucuronoside <=> D-Glucuronate. H2O + beta-D-Glucuronoside <=> D-Glucuronate + Alcohol (R01478, EC 3.2.1.31). Catalysed by beta-glucuronidase: uidA (ETEE_1257).
  (GlcA)2 (GlcNAc)1 (S)1 <=> (GlcA)1 (GlcNAc)1 (S)1. G13040 + H2O <=> G09660 + D-Glucuronate (R07818, EC 3.2.1.31). Catalysed by beta-glucuronidase: uidA.
  3,4-Dihydroxy-L-phenylalanine <=> 4,5-seco-Dopa. 3,4-Dihydroxy-L-phenylalanine + Oxygen <=> 4,5-seco-Dopa (R08836, EC 1.13.11.-). Catalysed by 4,5-DOPA dioxygenase extradiol: ETEE_2235.
  Coproporphyrin III <=> Fe-coproporphyrin III. Fe-coproporphyrin III + 2 H+ <=> Coproporphyrin III + Fe2+ (R11329, EC 4.99.1.9). Catalysed by protoporphyrin/coproporphyrin ferrochelatase: hemH.
  Nicotinate D-ribonucleotide <=> Deamino-NAD+. ATP + Nicotinate D-ribonucleotide <=> Diphosphate + Deamino-NAD+ (R03005, EC 2.7.7.18). Catalysed by nicotinate-nucleotide adenylyltransferase: nadD (ETEE_0742).
  Deamino-NAD+ <=> NAD+. ATP + Deamino-NAD+ + L-Glutamine + H2O <=> AMP + Diphosphate + NAD+ + L-Glutamate (R00257, EC 6.3.5.1). Catalysed by NAD+ synthase (glutamine-hydrolysing): nadE (ETEE_2539).
  (Z)-But-2-ene-1,2,3-tricarboxylate <=> (2S,3R)-3-Hydroxybutane-1,2,3-tricarboxylate. (2S,3R)-3-Hydroxybutane-1,2,3-tricarboxylate <=> (Z)-But-2-ene-1,2,3-tricarboxylate + H2O (R04425, EC 4.2.1.99). Catalysed by aconitate hydratase 2 / 2-methylisocitrate dehydratase: acnB.
  L-Leucine <=> 4-Methyl-2-oxopentanoate. L-Leucine + 2-Oxoglutarate <=> 4-Methyl-2-oxopentanoate + L-Glutamate (R01090, EC 2.6.1.42). Catalysed by branched-chain amino acid aminotransferase: ilvE.
  (S)-3-Hydroxy-3-methylglutaryl-CoA <=> Acetoacetate. (S)-3-Hydroxy-3-methylglutaryl-CoA <=> Acetyl-CoA + Acetoacetate (R01360, EC 4.1.3.4). Catalysed by hydroxymethylglutaryl-CoA lyase: hmgL (ETEE_3194), hmgL (ETEE_4038).
  D-Fructose 6-phosphate <=> D-Mannose 6-phosphate. D-Mannose 6-phosphate <=> D-Fructose 6-phosphate (R00772, EC 5.3.1.8). Catalysed by mannose-6-phosphate isomerase: manA (ETEE_3754).
  Oxaloacetate <=> L-Aspartate. L-Aspartate + 2-Oxoglutarate <=> Oxaloacetate + L-Glutamate (R00355, EC 2.6.1.1). Catalysed by aspartate aminotransferase: aspC.
  Pyruvate <=> L-Alanine. L-Alanine + 2-Oxoglutarate <=> Pyruvate + L-Glutamate (R00258, EC 2.6.1.2). Catalysed by alanine-synthesizing transaminase: alaA (ETEE_0415).
  N-Acetyl-L-citrulline <=> L-Citrulline. N-Acetyl-L-citrulline + H2O <=> Acetate + L-Citrulline (R09107, EC 3.5.1.16). Catalysed by acetylornithine deacetylase: argE.
  Anthraniloyl-CoA <=> 2-Methylquinolin-4-ol. Anthraniloyl-CoA + 2 Malonyl-CoA <=> 2-Methylquinolin-4-ol + 3 CO2 + 3 CoA (R12049, EC 2.3.1.-). Catalysed by acyl carrier protein: ETEE_0088, ETEE_2709, ETEE_2710.
  Indoleglycerol phosphate <=> Indole. Indoleglycerol phosphate <=> Indole + D-Glyceraldehyde 3-phosphate (R02340, EC 4.2.1.20). Catalysed by tryptophan synthase alpha chain: trpA; tryptophan synthase beta chain: trpB.
  Acetate <=> Acetyl-CoA. ATP + Acetate + CoA <=> AMP + Diphosphate + Acetyl-CoA (R00235, EC 6.2.1.1). Catalysed by acetyl-CoA synthetase: acs (ETEE_1946).
  CO2 <=> Formate. CO2 + Hydrogen <=> Formate (R12754, EC 1.17.98.5). Catalysed by formate dehydrogenase (hydrogenase) / hydrogen-dependent carbon dioxide reductase: ETEE_1125, ETEE_1126.
  5,10-Methylenetetrahydrofolate <=> 5-Methyltetrahydrofolate. 5-Methyltetrahydrofolate + NAD+ <=> 5,10-Methylenetetrahydrofolate + NADH + H+ (R07168, EC 1.5.1.54). Catalysed by methylenetetrahydrofolate reductase (NADH): metF (ETEE_1705).
  L-Lysine <=> Cadaverine. L-Lysine <=> Cadaverine + CO2 (R00462, EC 4.1.1.18). Catalysed by lysine decarboxylase: ldcC (ETEE_1240), ldcC (ETEE_2039), ldcC (ETEE_2518).
  Thiamin monophosphate <=> Thiamine. Thiamin monophosphate + H2O <=> Thiamine + Orthophosphate (R02135, EC 3.1.3.1, 3.1.3.100). Catalysed by alkaline phosphatase: phoA; ribosome biogenesis GTPase / thiamine phosphate phosphatase: engC (ETEE_2099).
  5,6-Dihydrouracil <=> 3-Ureidopropionate. 5,6-Dihydrouracil + H2O <=> 3-Ureidopropionate (R02269, EC 3.5.2.2). Catalysed by dihydropyrimidinase: ygeZ (ETEE_1403).
  (R)-5,6-Dihydrothymine <=> (R)-3-Ureidoisobutyrate. (R)-5,6-Dihydrothymine + H2O <=> (R)-3-Ureidoisobutyrate (R03055, EC 3.5.2.2). Catalysed by dihydropyrimidinase: ygeZ.
  5-Hydroxyisourate <=> 5-Hydroxy-2-oxo-4-ureido-2,5-dihydro-1H-imidazole-5-carboxylate. 5-Hydroxyisourate + H2O <=> 5-Hydroxy-2-oxo-4-ureido-2,5-dihydro-1H-imidazole-5-carboxylate (R06601, EC 3.5.2.17). Catalysed by 5-hydroxyisourate hydrolase: uraH (ETEE_2997).
  L-Threonine <=> 2-Oxobutanoate. L-Threonine <=> 2-Oxobutanoate + Ammonia (R00996, EC 4.3.1.19). Catalysed by threonine dehydratase: ilvA (ETEE_1852), ilvA (ETEE_2776).
  (Gal)1 (GlcNAc)2 (S)1 <=> (Gal)1 (GlcNAc)1 (S)1. G13074 + H2O <=> G01391 + N-Acetyl-D-glucosamine (R07809, EC 3.2.1.52). Catalysed by hexosaminidase: ETEE_0709.
  (Gal)1 (GlcNAc)2 (S)2 <=> (Gal)1 (GlcNAc)1 (S)1. G13073 + H2O <=> G01391 + N-Acetyl-D-glucosamine 6-sulfate (R07810, EC 3.2.1.52). Catalysed by hexosaminidase: ETEE_0709.
  7,8-Dihydroneopterin 3'-triphosphate <=> 6-Pyruvoyltetrahydropterin. 7,8-Dihydroneopterin 3'-triphosphate <=> 6-Pyruvoyltetrahydropterin + Triphosphate (R04286, EC 4.2.3.12). Catalysed by 6-pyruvoyltetrahydropterin/6-carboxytetrahydropterin synthase: queD.
  N-Acetyl-D-mannosamine <=> N-Acetyl-D-mannosamine 6-phosphate. ATP + N-Acetyl-D-mannosamine <=> ADP + N-Acetyl-D-mannosamine 6-phosphate (R02705, EC 2.7.1.60). Catalysed by N-acylmannosamine kinase: nanK (ETEE_2280), nanK (ETEE_3372).
  N-Acetyl-D-mannosamine 6-phosphate <=> N-Acetylneuraminate 9-phosphate. N-Acetylneuraminate 9-phosphate + Orthophosphate <=> N-Acetyl-D-mannosamine 6-phosphate + Phosphoenolpyruvate + H2O (R04435, EC 2.5.1.56). Catalysed by N-acetylneuraminate synthase: neuB.
  Ammonia <=> L-Glutamine. ATP + L-Glutamate + Ammonia <=> ADP + Orthophosphate + L-Glutamine (R00253, EC 6.3.1.2). Catalysed by glutamine synthetase: glnA (ETEE_1716).
  (2R)-3-Sulfolactate <=> 3-Sulfopyruvate. (2R)-3-Sulfolactate + NAD+ <=> 3-Sulfopyruvate + NADH + H+ (R07136, EC 1.1.1.37). Catalysed by malate dehydrogenase: mdh.
  3-Oxopropanoate <=> Acetyl-CoA. 3-Oxopropanoate + CoA + NAD+ <=> Acetyl-CoA + CO2 + NADH + H+ (R00705, EC 1.2.1.18, 1.2.1.27). Catalysed by malonate-semialdehyde dehydrogenase (acetylating) / methylmalonate-semialdehyde dehydrogenase: mmsA (ETEE_3692).
  3-Oxopropanoate <=> Acetyl-CoA. 3-Oxopropanoate + CoA + NADP+ <=> Acetyl-CoA + CO2 + NADPH + H+ (R00706, EC 1.2.1.18). Catalysed by malonate-semialdehyde dehydrogenase (acetylating) / methylmalonate-semialdehyde dehydrogenase: mmsA.
  O-Phospho-L-homoserine <=> L-Threonine. O-Phospho-L-homoserine + H2O <=> L-Threonine + Orthophosphate (R01466, EC 4.2.3.1). Catalysed by threonine synthase: thrC (ETEE_2328).
  Reduced FMN <=> FMN. Reduced FMN + NAD+ <=> FMN + NADH + H+ (R05705, EC 1.5.1.36, 1.5.1.41). Catalysed by NAD(P)H-flavin reductase: fre (ETEE_1919); 4-hydroxyphenylacetate 3-hydroxylase, reductase component: hsaB (ETEE_3248).
  1-Dephospho-KDO2-lipid A <=> 1-PEtN-KDO2-lipid A. Phosphatidylethanolamine + 1-Dephospho-KDO2-lipid A <=> Diacylglycerol + 1-PEtN-KDO2-lipid A (R12202, EC 2.7.8.43). Catalysed by lipid A ethanolaminephosphotransferase: ETEE_3163.
  L-Serine <=> Pyruvate. L-Serine <=> Pyruvate + Ammonia (R00220, EC 4.3.1.17, 4.3.1.19). Catalysed by L-serine dehydratase: sdaA (ETEE_0264), sdaA (ETEE_3888); threonine dehydratase: ilvA.
  8-Amino-7-(carboxyamino)nonanoate <=> Dethiobiotin. 8-Amino-7-(carboxyamino)nonanoate + ATP <=> Dethiobiotin + ADP + Orthophosphate (R12934, EC 6.3.3.3). Catalysed by dethiobiotin synthetase: bioD.
  Decaprenol phosphate + UDP-N-acetyl-D-glucosamine <=> GlcNAc-pyrophosphoryldecaprenol. UDP-N-acetyl-D-glucosamine + Decaprenol phosphate <=> UMP + GlcNAc-pyrophosphoryldecaprenol (R12075, EC 2.7.8.35). Catalysed by UDP-GlcNAc:undecaprenyl-phosphate/decaprenyl-phosphate GlcNAc-1-phosphate transferase: ETEE_1862.
  S-Adenosyl-L-methionine <=> S-Adenosyl-L-homocysteine. S-Adenosyl-L-methionine + DNA cytosine <=> S-Adenosyl-L-homocysteine + 5-Methylcytosine in DNA (R04858, EC 2.1.1.37). Catalysed by DNA (cytosine-5)-methyltransferase 1: dcm (ETEE_2578), ETEE_p1107.
  1D-myo-Inositol 3-phosphate <=> myo-Inositol. 1D-myo-Inositol 3-phosphate + H2O <=> myo-Inositol + Orthophosphate (R01187, EC 3.1.3.25). Catalysed by myo-inositol-1(or 4)-monophosphatase: impA (ETEE_1039).
  6-Phospho-D-gluconate <=> 2-Dehydro-3-deoxy-6-phospho-D-gluconate. 6-Phospho-D-gluconate <=> 2-Dehydro-3-deoxy-6-phospho-D-gluconate + H2O (R02036, EC 4.2.1.12). Catalysed by phosphogluconate dehydratase: edd (ETEE_3449).
  (S)-Malate <=> Pyruvate + CO2. (S)-Malate + NADP+ <=> Pyruvate + CO2 + NADPH + H+ (R00216, EC 1.1.1.40). Catalysed by malate dehydrogenase (oxaloacetate-decarboxylating)(NADP+): maeB (ETEE_3071).
  Sulfite <=> Hydrogen sulfide. Hydrogen sulfide + 3 NADP+ + 3 H2O <=> Sulfite + 3 NADPH + 3 H+ (R00858, EC 1.8.1.2). Catalysed by anaerobic sulfite reductase subunit C: ETEE_3787; anaerobic sulfite reductase subunit A: ETEE_3789; anaerobic sulfite reductase subunit B: ETEE_3788.
  sn-Glycerol 3-phosphate <=> 1-Acyl-sn-glycerol 3-phosphate. sn-Glycerol 3-phosphate + Acyl-CoA <=> 1-Acyl-sn-glycerol 3-phosphate + CoA (R00851, EC 2.3.1.15). Catalysed by glycerol-3-phosphate O-acyltransferase: plsB (ETEE_1977).
  1-Acyl-sn-glycerol 3-phosphate <=> Phosphatidate. Phosphatidate + CoA <=> 1-Acyl-sn-glycerol 3-phosphate + Acyl-CoA (R02241, EC 2.3.1.51). Catalysed by 1-acyl-sn-glycerol-3-phosphate acyltransferase: plsC (ETEE_1957).
  (S)-1-Pyrroline-5-carboxylate <=> L-Proline. L-Proline + NAD+ <=> (S)-1-Pyrroline-5-carboxylate + NADH + H+ (R01248, EC 1.5.1.2). Catalysed by pyrroline-5-carboxylate reductase: proC.
  1,6-Anhydro-N-acetyl-beta-muramate <=> N-Acetylmuramic acid 6-phosphate. ATP + 1,6-Anhydro-N-acetyl-beta-muramate + H2O <=> ADP + N-Acetylmuramic acid 6-phosphate (R12755, EC 2.7.1.170). Catalysed by anhydro-N-acetylmuramic acid kinase: ETEE_3731.
  Prephenate <=> L-Arogenate. Oxaloacetate + L-Arogenate <=> L-Aspartate + Prephenate (R01731, EC 2.6.1.57). Catalysed by aromatic-amino-acid transaminase: ETEE_1413.
  alpha-D-Glucose 6-phosphate <=> D-Glucose 1-phosphate. D-Glucose 1-phosphate <=> alpha-D-Glucose 6-phosphate (R00959, EC 5.4.2.2). Catalysed by phosphoglucomutase: pgm.
  L-Ornithine <=> D-Ornithine (R00672, EC 5.1.1.12). Catalysed by ornithine racemase: ETEE_1295.
  L-Arogenate <=> L-Phenylalanine. L-Arogenate <=> L-Phenylalanine + H2O + CO2 (R00691, EC 4.2.1.51). Catalysed by chorismate mutase / prephenate dehydratase: pheA.
  N-Acetyl-D-glucosamine <=> N-Acetyl-D-glucosamine 6-phosphate. ATP + N-Acetyl-D-glucosamine <=> ADP + N-Acetyl-D-glucosamine 6-phosphate (R01201, EC 2.7.1.59). Catalysed by N-acetylglucosamine kinase: nagK (ETEE_0051).
  L-Ornithine <=> Putrescine. L-Ornithine <=> Putrescine + CO2 (R00670, EC 4.1.1.17). Catalysed by ornithine decarboxylase: speC (ETEE_1238), speC (ETEE_2014).
  UDP-glucuronate <=> UDP-D-galacturonate (R01385, EC 5.1.3.6). Catalysed by UDP-glucuronate 4-epimerase: ETEE_3147.
  Hexadecanoic acid <=> Palmitoyl-CoA. ATP + Hexadecanoic acid + CoA <=> AMP + Palmitoyl-CoA + Diphosphate (R01280, EC 6.2.1.3). Catalysed by long-chain-fatty-acid---CoA ligase: fadD (ETEE_2389), fadD (ETEE_3459).
  Ubiquinone + NADH + H+ => Ubiquinol + NAD+. Ubiquinone + NADH + H+ + 4 H+ <=> Ubiquinol + NAD+ + 4 H+ (R11945, EC 7.1.1.2). Catalysed by NADH-quinone oxidoreductase subunit A: nuoA (ETEE_0409); NADH-quinone oxidoreductase subunit B: nuoB (ETEE_0408); NADH-quinone oxidoreductase subunit E: nuoE (ETEE_0406); NADH-quinone oxidoreductase subunit F: nuoF (ETEE_0405); NADH-quinone oxidoreductase subunit G: nuoG (ETEE_0404); NADH-quinone oxidoreductase subunit H: nuoH (ETEE_0403); NADH-quinone oxidoreductase subunit I: nuoI (ETEE_0402); NADH-quinone oxidoreductase subunit J: nuoJ (ETEE_0401); NADH-quinone oxidoreductase subunit K: nuoK (ETEE_0400); NADH-quinone oxidoreductase subunit L: nuoL (ETEE_0399); NADH-quinone oxidoreductase subunit M: nuoM (ETEE_0398); NADH-quinone oxidoreductase subunit N: nuoN (ETEE_0397); NADH-quinone oxidoreductase subunit C/D: nuoCD (ETEE_0407).
  D-Ribose 5-phosphate <=> 5-Phospho-alpha-D-ribose 1-diphosphate. ATP + D-Ribose 5-phosphate <=> AMP + 5-Phospho-alpha-D-ribose 1-diphosphate (R01049, EC 2.7.6.1). Catalysed by ribose-phosphate pyrophosphokinase: prsA (ETEE_3392).
  2-Oxoadipate <=> Glutaryl-CoA. 2-Oxoadipate + CoA + NAD+ <=> Glutaryl-CoA + CO2 + NADH + H+ (R01933, EC 1.2.1.-). Catalysed by dihydrolipoyl dehydrogenase: lpd, ETEE_2429; 2-oxoglutarate dehydrogenase E2 component (dihydrolipoamide succinyltransferase): sucB.
  Malonyl-[acyl-carrier protein] + Hexadecanoyl-[acp] <=> 3-Oxostearoyl-[acp]. Hexadecanoyl-[acp] + Malonyl-[acyl-carrier protein] <=> 3-Oxostearoyl-[acp] + Acyl-carrier protein + CO2 (R07762, EC 2.3.1.179, 2.3.1.41). Catalysed by 3-oxoacyl-[acyl-carrier-protein] synthase I: fabB; 3-oxoacyl-[acyl-carrier-protein] synthase II: fabF.
  3-Oxostearoyl-[acp] <=> (3R)-3-Hydroxyoctadecanoyl-[acyl-carrier protein]. 3-Oxostearoyl-[acp] + NADPH + H+ <=> (3R)-3-Hydroxyoctadecanoyl-[acyl-carrier protein] + NADP+ (R07763, EC 1.1.1.100). Catalysed by 3-oxoacyl-[acyl-carrier protein] reductase: ETEE_0089, ETEE_0433, ETEE_2698.
  (3R)-3-Hydroxyoctadecanoyl-[acyl-carrier protein] <=> (2E)-Octadecenoyl-[acp]. (3R)-3-Hydroxyoctadecanoyl-[acyl-carrier protein] <=> (2E)-Octadecenoyl-[acp] + H2O (R07764, EC 2.3.1.-, 4.2.1.-). Catalysed by 3-hydroxyacyl-[acyl-carrier-protein] dehydratase: fabZ.
  Octanoic acid <=> [Lipoyl-carrier protein E2]-N6-octanoyl-L-lysine. ATP + Octanoic acid + Lipoyl-carrier protein E2 <=> [Lipoyl-carrier protein E2]-N6-octanoyl-L-lysine + AMP + Diphosphate (R12429, EC 6.3.1.20). Catalysed by lipoate---protein ligase: lplA (ETEE_3848).
  Retinol <=> Retinal. Retinol + NAD+ <=> Retinal + NADH + H+ (R02124, EC 1.1.1.1). Catalysed by S-(hydroxymethyl)glutathione dehydrogenase / alcohol dehydrogenase: frmA (ETEE_p1050).
  CoA <=> Acyl-carrier protein. CoA + Apo-[acyl-carrier protein] <=> Adenosine 3',5'-bisphosphate + Acyl-carrier protein (R01625, EC 2.7.8.7). Catalysed by holo-[acyl-carrier protein] synthase: acpS (ETEE_0823); enterobactin synthetase component D / holo-[acyl-carrier protein] synthase: ETEE_4084.
  Acyl-carrier protein <=> Pantetheine 4'-phosphate. Acyl-carrier protein + H2O <=> Pantetheine 4'-phosphate + Apo-[acyl-carrier protein] (R01623, EC 3.1.4.14). Catalysed by acyl carrier protein phosphodiesterase: acpH (ETEE_2895).
  Pantetheine 4'-phosphate <=> Dephospho-CoA. Dephospho-CoA + H2O <=> Pantetheine 4'-phosphate + AMP (R03036, EC 3.6.1.9). Catalysed by nucleoside triphosphate diphosphatase: mazG (ETEE_0817).
  Butanoyl-CoA <=> Acetoacetyl-CoA. Butanoyl-CoA + Acetoacetate <=> Butanoic acid + Acetoacetyl-CoA (R01365, EC 2.8.3.9). Catalysed by acetate CoA/acetoacetate CoA-transferase alpha subunit: atoD (ETEE_4071); acetate CoA/acetoacetate CoA-transferase beta subunit: atoA (ETEE_4072).
  Acetoacetyl-CoA <=> Acetoacetate. Acetoacetyl-CoA + Acetate <=> Acetoacetate + Acetyl-CoA (R01359, EC 2.8.3.8). Catalysed by acetate CoA/acetoacetate CoA-transferase alpha subunit: atoD; acetate CoA/acetoacetate CoA-transferase beta subunit: atoA.
  Crotonoyl-CoA <=> Butanoyl-CoA. Butanoyl-CoA + NAD+ <=> Crotonoyl-CoA + NADH + H+ (R01171, EC 1.3.1.44). Catalysed by enoyl-[acyl-carrier protein] reductase / trans-2-enoyl-CoA reductase (NAD+): ETEE_3920.
  Propanoyl-CoA <=> Propanoyl phosphate. Propanoyl-CoA + Orthophosphate <=> Propanoyl phosphate + CoA (R00921, EC 2.3.1.8). Catalysed by phosphate acetyltransferase: pta.
  Fumarate <=> L-Aspartate. L-Aspartate <=> Fumarate + Ammonia (R00490, EC 4.3.1.1). Catalysed by aspartate ammonia-lyase: aspA (ETEE_2077).
  L-Glutamate <=> L-Glutamine. L-Glutamine + H2O <=> L-Glutamate + Ammonia (R00256, EC 3.5.1.2, 6.3.5.5). Catalysed by glutaminase: glsA (ETEE_1089), glsA (ETEE_2022); carbamoyl-phosphate synthase large subunit: carB; carbamoyl-phosphate synthase small subunit: carA.
  L-Glutamate <=> D-Glutamate (R00260, EC 5.1.1.3). Catalysed by glutamate racemase: murI (ETEE_1685).
  2-Oxoglutarate <=> L-Glutamate. 2 L-Glutamate + NADP+ <=> L-Glutamine + 2-Oxoglutarate + NADPH + H+ (R00114, EC 1.4.1.13). Catalysed by glutamate synthase (NADPH) large chain: gltB; glutamate synthase (NADPH) small chain: gltD.
  L-Glutamate <=> (S)-1-Pyrroline-5-carboxylate. (S)-1-Pyrroline-5-carboxylate + NAD+ + 2 H2O <=> L-Glutamate + NADH + H+ (R00707, EC 1.2.1.88). Catalysed by RHH-type transcriptional regulator, proline utilization regulon repressor / proline dehydrogenase / delta 1-pyrroline-5-carboxylate dehydrogenase: ETEE_3705.
  Glyoxylate <=> Glycolate. Glycolate + NADP+ <=> Glyoxylate + NADPH + H+ (R00465, EC 1.1.1.79). Catalysed by glyoxylate/hydroxypyruvate reductase: ghrA.
